# Oxidative phosphorylation - Bacillus thuringiensis YBT-1518
KEGG pathway bthu00190
Organism: Bacillus thuringiensis YBT-1518 (Prokaryotes > Bacteria > Bacilli > Bacillus)
Projected from a reference pathway through KEGG orthologs, so not all of it need apply to this organism.
Class: Metabolism > Energy metabolism

Reactions:
* Succinate + Quinone => Fumarate + Hydroquinone. Quinone + Succinate <=> Hydroquinone + Fumarate (R02164, EC 1.3.5.1). Catalysed by succinate dehydrogenase flavoprotein subunit: sdhA (YBT1518_24995); succinate dehydrogenase iron-sulfur subunit: sdhB (YBT1518_24990); succinate dehydrogenase cytochrome b subunit: YBT1518_25000.
* Ubiquinone + NADH + H+ => Ubiquinol + NAD+. Ubiquinone + NADH + H+ + 4 H+ <=> Ubiquinol + NAD+ + 4 H+ (R11945, EC 7.1.1.2). Catalysed by NADH-quinone oxidoreductase subunit A: YBT1518_29830; NADH-quinone oxidoreductase subunit B: YBT1518_29825; NADH-quinone oxidoreductase subunit C: YBT1518_29820; NADH-quinone oxidoreductase subunit D: YBT1518_29815; NADH-quinone oxidoreductase subunit H: YBT1518_29810; NADH-quinone oxidoreductase subunit I: YBT1518_29805; NADH-quinone oxidoreductase subunit J: YBT1518_29800; NADH-quinone oxidoreductase subunit K: YBT1518_29795; NADH-quinone oxidoreductase subunit L: YBT1518_29790; NADH-quinone oxidoreductase subunit M: YBT1518_29785; NADH-quinone oxidoreductase subunit N: YBT1518_29780.

Other genes on the map:
* YBT1518_27150: pyridine nucleotide-disulfide oxidoreductase [K03885; EC 1.6.5.9]
* YBT1518_27470: NADH dehydrogenase [K03885; EC 1.6.5.9]
* YBT1518_28165: NADH dehydrogenase [K03885; EC 1.6.5.9]
* YBT1518_08640: Menaquinol-cytochrome c reductase iron-sulfur subunit [K03886; EC 7.1.1.8]
* YBT1518_08645: cytochrome b6 [K03887; EC 7.1.1.8]
* YBT1518_08650: Menaquinone-cytochrome C oxidoreductase, cytochrome C subunit [K03888; EC 7.1.1.8]
* YBT1518_21895: protoheme IX farnesyltransferase [K02257; EC 2.5.1.141]
* YBT1518_21875: cytochrome c oxidase subunit IV [K02277; EC 7.1.1.9]
* YBT1518_21880: cytochrome c oxidase subunit III [K02276; EC 7.1.1.9]
* YBT1518_21885: cytochrome c oxidase subunit I [K02274; EC 7.1.1.9]
* YBT1518_21890: cytochrome c oxidase subunit II [K02275; EC 7.1.1.9]
* YBT1518_21900: Heme O monooxygenase [K02259; EC 1.17.99.9]
* YBT1518_04500: cytochrome aa3 quinol oxidase subunit IV [K02829; EC 7.1.1.5]
* YBT1518_04505: cytochrome aa3 quinol oxidase subunit III [K02828; EC 7.1.1.5]
* YBT1518_04510: cytochrome aa3 quinol oxidase subunit I [K02827; EC 7.1.1.5]
* YBT1518_04515: quinol oxidase subunit II [K02826; EC 7.1.1.5]
* YBT1518_10800: Cytochrome d ubiquinol oxidase subunit I [K00425; EC 7.1.1.7]
* YBT1518_26570: Cytochrome d ubiquinol oxidase subunit I [K00425; EC 7.1.1.7]
* YBT1518_29385: cytochrome d ubiquinol oxidase subunit I [K00425; EC 7.1.1.7]
* YBT1518_10805: cytochrome d ubiquinol oxidase subunit II [K00426; EC 7.1.1.7]
* YBT1518_26575: cytochrome d ubiquinol oxidase, subunit II [K00426; EC 7.1.1.7]
* YBT1518_29390: cytochrome d ubiquinol oxidase subunit II [K00426; EC 7.1.1.7]
* YBT1518_22070: cytochrome d ubiquinol oxidase, subunit II-related protein [K00426; EC 7.1.1.7]
* YBT1518_29865: F0F1 ATP synthase subunit alpha [K02111; EC 7.1.2.2, 7.2.2.1]
* YBT1518_29855: F0F1 ATP synthase subunit beta [K02112; EC 7.1.2.2, 7.2.2.1]
* YBT1518_29860: F0F1 ATP synthase subunit gamma [K02115]
* YBT1518_29870: F0F1 ATP synthase subunit delta [K02113]
* atpC (YBT1518_29850): F0F1 ATP synthase subunit epsilon [K02114]
* YBT1518_29885: F0F1 ATP synthase subunit A [K02108]
* YBT1518_29875: F0F1 ATP synthase subunit B [K02109]
* YBT1518_29880: F0F1 ATP synthase subunit C [K02110]
* YBT1518_15580: manganese-dependent inorganic pyrophosphatase [K15986; EC 3.6.1.1]
* YBT1518_28860: pyrophosphatase PpaX [K06019; EC 3.6.1.1]
* YBT1518_22145: polyphosphate kinase [K00937; EC 2.7.4.1]

Modules complete in this genome:
* Cytochrome bc1 complex respiratory unit (M00151)
* Cytochrome c oxidase, prokaryotes (M00155)
* Cytochrome aa3-600 menaquinol oxidase (M00416)
* F-type ATPase, prokaryotes and chloroplasts (M00157)
